Biosynthesis of ansamycins in Pasteurella multocida (strain Pm70)
Subsystem of Path2Models BMID000000141676, a genome-scale metabolic model of Pasteurella multocida (strain Pm70). It holds 1 reaction and 2 genes.
The model assigns no subsystems; reactions are grouped by the KEGG pathway of their KEGG reaction, so a group may be only a fragment of its pathway. Arrows are two-way because the pipeline did not curate directions.

- sedoheptulose 7-phosphate(2-) + 1-deoxy-1-imino-D-erythrose 4-phosphate <=> 3-amino-3-deoxy-D-fructose 6-phosphate + D-ribose 5-phosphate in the intracellular. sedoheptulose-7-phosphate:D-glyceraldehyde-3-phosphate glycolaldehydetransferase (EC 2.2.1.-, 2.2.1.1), encoded by PM1242 or PM1638.